Lactobacillus plantarum strain RI-266 (Tjmoutinho/Lactobacillus), a genome-scale metabolic model of Lactiplantibacillus plantarum: subsystems with one or two reactions
The model file names no subsystems; reactions are grouped by the subsystem or pathway that their identifiers have in BiGG, VMH, KEGG or MetaCyc, so a group may be only a fragment of its pathway.

- H2O + Isochorismate => Pyruvate + 2,3-Dihydroxy-2,3-dihydrobenzoate in the cytosol. Isochorismate pyruvate-hydrolase (EC 3.3.2.1), encoded by 1590_._371_._peg_._2513.
Subsystem: Biosynthesis of siderophore group nonribosomal peptides

- H2O + NAD + trans-2-Methyl-5-isopropylhexa-2,5-dienal <=> NADH + 2 H+ + trans-2-Methyl-5-isopropylhexa-2,5-dienoic acid in the cytosol. trans-2-Methyl-5-isopropylhexa-2,5-dienal dehydrogenase (EC 1.2.1.-), encoded by 1590_._371_._peg_._617.
- H2O + NAD + cis-2-Methyl-5-isopropylhexa-2,5-dienal <=> NADH + 2 H+ + cis-2-Methyl-5-isopropylhexa-2,5-dienoic acid in the cytosol. cis-2-Methyl-5-isopropylhexa-2,5-dienal dehydrogenase (EC 1.2.1.-), encoded by 1590_._371_._peg_._617.
Subsystem: Limonene and pinene degradation

- S-Ribosylhomocysteine => Homocysteine + 4-5-dihydroxy-2-3-pentanedione in the cytosol. S-ribosylhomocysteine lyase (EC 4.4.1.21), encoded by 1590_._371_._peg_._86.
Subsystem: S-adenosyl-L-methionine cycle I

- H2O + H+ + Guanosine <=> NH3 + Xanthosine in the cytosol. Guanosine aminohydrolase (EC 3.5.4.15), encoded by 1590_._371_._peg_._632.
Subsystem: superpathway of purines degradation in plants

- Putrescine + Spermidine <=> 1,3-Propanediamine + Homospermidine in the cytosol. Spermidine:putrescine 4-aminobutyltransferase (propane-1,3-diamine-forming) (EC 2.5.1.44, 2.5.1.45), encoded by 1590_._371_._peg_._2213.
Subsystem: homospermidine biosynthesis

- H2O + PPi => 2 Phosphate + H+ in the cytosol. diphosphate phosphohydrolase (EC 3.6.1.1), encoded by 1590_._371_._peg_._2350.
Subsystem: (aminomethyl)phosphonate degradation

- 2 Putrescine <=> NH3 + Homospermidine in the cytosol. Putrescine:putrescine 4-aminobutyltransferase (ammonia-forming) (EC 2.5.1.44), encoded by 1590_._371_._peg_._2213.
Subsystem: Tropane, piperidine and pyridine alkaloid biosynthesis

- D-Mucic acid => H2O + 5-Dehydro-4-deoxy-D-glucarate in the cytosol. galactarate hydro-lyase (5-dehydro-4-deoxy-D-glucarate-forming) (EC 4.2.1.42), encoded by 1590_._371_._peg_._1678 or 1590_._371_._peg_._1687 or 1590_._371_._peg_._1691.
- Phosphate + H+ + GDP-L-galactose <=> GDP + L-Galactose 1-phosphate in the cytosol. rxn07493 (EC 2.7.7.-, 2.7.7.69), encoded by 1590_._371_._peg_._2319.
Subsystem: Ascorbate and aldarate metabolism

- NAD + 2-Deoxy-D-gluconate <=> NADH + H+ + 3-Dehydro-2-deoxy-D-gluconate in the cytosol. 2-deoxy-D-gluconate 3-dehydrogenase (EC 1.1.1.125), encoded by 1590_._371_._peg_._1624.
Subsystem: 2-deoxy-D-glucose 6-phosphate degradation

- H2O + Inositol 1-phosphate => Phosphate + L-Inositol in the cytosol. 1D-myo-Inositol 1-phosphate phosphohydrolase (EC 3.1.3.25), encoded by 1590_._371_._peg_._472.
- H2O + Inositol 4-phosphate => Phosphate + L-Inositol in the cytosol. 1D-myo-Inositol 4-phosphate phosphohydrolase (EC 3.1.3.25), encoded by 1590_._371_._peg_._472.
Subsystem: Inositol phosphate metabolism

- H2O + NAD + beta-Alanopine <=> NADH + Pyruvate + H+ + beta-Alanine in the cytosol. N-(D-1-carboxyethyl)-beta-alanine:NAD+ oxidoreductase (beta-alanine-forming) (EC 1.5.1.26), encoded by 1590_._371_._peg_._2323.
Subsystem: pyruvate fermentation to opines

- H2O + 2 H+ + Citrulline <=> CO2 + NH3 + Ornithine in the cytosol. L-Citrulline N5-carbamoyldihydrolase (EC 3.5.1.20), encoded by 1590_._371_._peg_._1592 or 1590_._371_._peg_._1822 or 1590_._371_._peg_._3420 or 1590_._371_._peg_._616.
Subsystem: L-proline biosynthesis II (from arginine)

- UDP-N-acetyl-D-mannosamine + Undecaprenyl diphospho N-acetyl-glucosamine <=> UDP + N-Acetyl-beta-D-mannosaminyl-1,4-N-acetyl-D- glucosaminyldiphosphoundecaprenol in the cytosol. UDP-N-acetyl-D-mannosamine:N-acetyl-beta-D-glucosaminyldiphosphoundecaprenol beta-1,4-N-acetylmannosaminyltransferase (EC 2.4.1.187), encoded by 1590_._371_._peg_._996.
Subsystem: poly(ribitol phosphate) wall teichoic acid biosynthesis I (B. subtilis)

- 2 Sucrose <=> D-Glucose + 1F-beta-D-Fructosylsucrose in the cytosol. sucrose:sucrose 1'-beta-D-fructosyltransferase (EC 2.4.1.99), encoded by 1590_._371_._peg_._3301 or 1590_._371_._peg_._995.
Subsystem: fructan biosynthesis

- Glycerol [cytosol] <=> Glycerol [extracellular]. glycerol transport in/out via diffusion reversible, encoded by 1590_._371_._peg_._1074 or 1590_._371_._peg_._1703 or 1590_._371_._peg_._1775 or 1590_._371_._peg_._3195 or 1590_._371_._peg_._3454.
Subsystem: glycerol degradation I

- ATP + Dephospho-CoA <=> Adenine + 2'-(5''-triphosphoribosyl)-3'-dephospho-CoA in the cytosol. ATP:3'-dephospho-CoA 5-triphosphoribosyltransferase (EC 2.4.2.52, 2.7.8.25), encoded by 1590_._371_._peg_._728.
Subsystem: citrate lyase activation

- L-Arginine + Glyceraldehyde3-phosphate <=> Phosphate + H+ + L-N2-(2-Carboxyethyl)arginine in the cytosol. rxn03762 (EC 2.5.1.66), encoded by 1590_._371_._peg_._280 or 1590_._371_._peg_._740.
Subsystem: Clavulanic acid biosynthesis

- H2O + Acetyl-CoA + Acetoacetyl-CoA => CoA + H+ + HMG-CoA in the cytosol. acetyl-CoA:acetoacetyl-CoA C-acetyltransferase (thioester-hydrolysing, carboxymethyl-forming) (EC 2.3.3.10, 4.1.3.5), encoded by 1590_._371_._peg_._544.
Subsystem: Synthesis and degradation of ketone bodies

- 2 GSH + 15(S)-HPETE <=> H2O + Oxidized glutathione + 15(S)-HETE in the cytosol. Glutathione: 15-HPETE oxidoreductase (EC 1.11.1.9), encoded by 1590_._371_._peg_._3240.
- 2 GSH + 5(S)-HPETE <=> H2O + Oxidized glutathione + 5-HETE in the cytosol. Glutathione: 5-HPETE oxidoreductase (EC 1.11.1.9), encoded by 1590_._371_._peg_._3240.
Subsystem: Arachidonic acid metabolism

- CMP + 2 H+ + Plasmenylethanolamine <=> CDPethanolamine + 1-Alkenyl-2-acylglycerol in the cytosol. rxn07261 (EC 2.7.8.1), encoded by 1590_._371_._peg_._2059.
- CDPethanolamine + 1-Alkyl-2-acylglycerol <=> CMP + 2 H+ + 1-Alkyl-2-acylglycerophosphoethanolamine in the cytosol. CDPethanolamine:1-alkyl-2-acylglycerol ethanolaminephosphotransferase (EC 2.7.8.1), encoded by 1590_._371_._peg_._2059.
Subsystem: Ether lipid metabolism

- ATP + Lipoate <=> PPi + Lipoyl-AMP in the cytosol. ATP:lipoate adenylyltransferase (EC 2.7.7.63), encoded by 1590_._371_._peg_._2219 or 1590_._371_._peg_._3335.
Subsystem: Lipoic acid metabolism

- UDP-galactose + Undecaprenylphosphate <=> UMP + alpha-D-Galactosyl-diphosphoundecaprenol in the cytosol. UDP galactose:undecaprenyl-phosphate galactose phosphotransferase (EC 2.7.8.6), encoded by 1590_._371_._peg_._1489 or 1590_._371_._peg_._1682 or 1590_._371_._peg_._507.
Subsystem: succinoglycan biosynthesis

- H2O + NAD + 1-Hydroxy-2-naphthaldehyde <=> NADH + 2 H+ + 1-Hydroxy-2-naphthoate in the cytosol. rxn03921 (EC 1.2.1.-), encoded by 1590_._371_._peg_._617.
- H2O + NAD + o-Formylbenzoic acid <=> NADH + 2 H+ + Phthalate in the cytosol. 2-formylbenzoate:NAD+ oxidoreductase (EC 1.2.1.78), encoded by 1590_._371_._peg_._617.
Subsystem: Polycyclic aromatic hydrocarbon degradation

- NAD + trans-3-Chloro-2-propene-1-ol <=> NADH + H+ + 3-Chloroallyl aldehyde in the cytosol. trans-3-Chloro-2-propene-1-ol:NAD+ oxidoreductase (EC 1.1.1.1), encoded by 1590_._371_._peg_._1047 or 1590_._371_._peg_._1116 or 1590_._371_._peg_._1274 or 1590_._371_._peg_._2143 or 1590_._371_._peg_._2508.
- NAD + cis-3-Chloro-2-propene-1-ol <=> NADH + H+ + cis-3-Chloroallyl aldehyde in the cytosol. cis-3-Chloro-2-propene-1-ol:NAD+ oxidoreductase (EC 1.1.1.1), encoded by 1590_._371_._peg_._1047 or 1590_._371_._peg_._1116 or 1590_._371_._peg_._1274 or 1590_._371_._peg_._2143 or 1590_._371_._peg_._2508.
Subsystem: Chloroalkane and chloroalkene degradation

- S-Adenosyl-L-methionine + Apigenin <=> S-Adenosyl-homocysteine + H+ + Acacetin in the cytosol. S-Adenosyl-L-methionine:5,7,4'-trihydroxyflavone 4'-O-methyltransferase (EC 2.1.1.75), encoded by 1590_._371_._peg_._2477 or 1590_._371_._peg_._415.
Subsystem: Flavone and flavonol biosynthesis

- ACTN <=> (S)-Acetoin in the cytosol. (R)-Acetoin racemase (EC 5.1.2.4), encoded by 1590_._371_._peg_._2547.
Subsystem: Butanoate metabolism

- Isopentenyldiphosphate + Farnesyldiphosphate => PPi + H+ + trans,trans,cis-Geranylgeranyl diphosphate in the cytosol. Farnesyl diphosphate:Isopentenyl diphosphate farnesyl cistransferase (EC 2.5.1.-), encoded by 1590_._371_._peg_._558.
Subsystem: rubber biosynthesis

- H2O + NADP + Nitrite <=> NADPH + H+ + Nitrate in the cytosol. nitrite:NADP+ oxidoreductase (EC 1.7.1.2, 1.7.1.3), encoded by 1590_._371_._peg_._2093.
Subsystem: Nitrogen metabolism

- DMAPP + Leachianone G <=> PPi + H+ + Sophoraflavanone G in the cytosol. dimethylallyl-diphosphate:leachianone-G 2''-dimethylallyltransferase (EC 2.5.1.71), encoded by 1590_._371_._peg_._2587.
Subsystem: sophoraflavanone G biosynthesis

- NAD + Galactitol 1-phosphate <=> NADH + L-Tagatose 6-phosphate in the cytosol. galactitol-1-phosphate:NAD+ oxidoreductase (EC 1.1.1.251), encoded by 1590_._371_._peg_._1583.
Subsystem: galactitol degradation

- Phosphoenolpyruvate + Glycerone <=> Pyruvate + Glycerone-phosphate in the cytosol. Phosphoenolpyruvate:glycerone phosphotransferase (EC 2.7.1.121), encoded by 1590_._371_._peg_._3194 or 1590_._371_._peg_._3194 or 1590_._371_._peg_._3193 or (1590_._371_._peg_._3191 or 1590_._371_._peg_._3192).
Subsystem: glycerol degradation V

- NAD + 1-Alcohol <=> NADH + H+ + RCHO in the cytosol. primary_alcohol:NAD+ oxidoreductase (EC 1.1.1.1, 1.1.1.71), encoded by 1590_._371_._peg_._1047 or 1590_._371_._peg_._1116 or 1590_._371_._peg_._1274 or 1590_._371_._peg_._2143 or 1590_._371_._peg_._2508.
- 2 Acetyl-CoA => CoA + Acetoacetyl-CoA in the cytosol. Acetyl-CoA:acetyl-CoA C-acetyltransferase (EC 2.3.1.9), no gene assigned.
Subsystem: Fatty Acid Degradation

- NAD + 6-Phospho-D-gluconate <=> NADH + CO2 + D-Ribulose5-phosphate in the cytosol. rxn11040 (EC 1.1.1.343, 1.1.1.44), encoded by 1590_._371_._peg_._1508 or 1590_._371_._peg_._2621.
Subsystem: heterolactic fermentation

- ADP [cytosol] + Phosphate [cytosol] + 4 H+ [extracellular] <=> H2O [cytosol] + ATP [cytosol] + 3 H+ [cytosol]. F(1)-ATPase (EC 3.6.3.14, 7.1.2.2), encoded by 1590_._371_._peg_._736 and 1590_._371_._peg_._737 and 1590_._371_._peg_._738 and 1590_._371_._peg_._739.
Subsystem: ATP biosynthesis

- L-Alanine <=> D-Alanine in the cytosol. alanine racemase (EC 5.1.1.1), encoded by 1590_._371_._peg_._268 or 1590_._371_._peg_._2636.
- ATP + 2 D-Alanine => ADP + Phosphate + H+ + Ala-Ala in the cytosol. D-AlanineD-Alanine ligase (ADP-forming) (EC 6.3.2.4), no gene assigned.
Subsystem: D-Alanine metabolism

- CTP + KDO => PPi + H+ + CMP-KDO in the cytosol. CTP:3-deoxy-D-manno-octulosonate cytidylyltransferase (EC 2.7.7.38), encoded by 1590_._371_._peg_._559.
Subsystem: Lipopolysaccharide biosynthesis

- D-Lactate + Ubiquinone-8 => Pyruvate + Ubiquinol-8 in the cytosol. D-lactate dehydrogenase (EC 1.1.-.-, 1.1.2.4, 1.1.5.-), encoded by 1590_._371_._peg_._174 or 1590_._371_._peg_._552.
Subsystem: superpathway of methylglyoxal degradation

- NADH + H+ + Ubiquinone-8 => NAD + Ubiquinol-8 in the cytosol. dihydronicotinamide adenine dinucleotide-coenzyme Q reductase (EC 1.6.5.2, 1.6.5.3, 1.6.5.9), encoded by 1590_._371_._peg_._1133.
Subsystem: aerobic respiration I (cytochrome c)

- H2O + 2'-Hydroxybiphenyl-2-sulfinate <=> Sulfite + 2-Biphenylol in the cytosol. 2'-hydroxybiphenyl-2-sulfinate sulfohydrolase (EC 3.13.1.3), encoded by 1590_._371_._peg_._3198 or 1590_._371_._peg_._3212 or 1590_._371_._peg_._3215.
Subsystem: dibenzothiophene desulfurization

- H2O + 3-Ketolactose <=> beta-D-Glucose + 3-Keto-beta-D-galactose in the cytosol. 3-Ketolactose galactohydrolase (EC 3.2.1.23), encoded by 1590_._371_._peg_._2836.
Subsystem: lactose degradation II

- Violaxanthin <=> Neoxanthin in the cytosol. violaxanthin-neoxanthin isomerase (epoxide-opening) (EC 5.3.99.9), encoded by 1590_._371_._peg_._420 or 1590_._371_._peg_._916.
- 9'-cis-Neoxanthin <=> 9-cis-Violaxanthin in the cytosol. violaxanthin-neoxanthin isomerase (epoxide-opening) (EC 5.3.99.9), encoded by 1590_._371_._peg_._420 or 1590_._371_._peg_._916.
Subsystem: Carotenoid biosynthesis

- (Z)-Phenylacetaldehyde oxime <=> H2O + Benzyl cyanide in the cytosol. (Z)-phenylacetaldehyde-oxime hydro-lyase (EC 4.99.1.7), encoded by 1590_._371_._peg_._268.
Subsystem: Cyanoamino acid metabolism

- Isopentenyldiphosphate + Geranylgeranyl diphosphate => PPi + H+ + pendp in the cytosol. geranylgeranyl-diphosphate:isopentenyl-diphosphate transtransferase (EC 2.5.1.81), encoded by (1590_._371_._peg_._1402 or 1590_._371_._peg_._1908) or 1590_._371_._peg_._1403.
Subsystem: ophiobolin F biosynthesis

- NADH + H+ + Chloral hydrate <=> H2O + NAD + Trichloroethanol in the cytosol. Trichloroethanol:NAD+ oxidoreductase (EC 1.1.1.1), encoded by 1590_._371_._peg_._1047 or 1590_._371_._peg_._1116 or 1590_._371_._peg_._1274 or 1590_._371_._peg_._2143 or 1590_._371_._peg_._2508.
Subsystem: Metabolism of xenobiotics by cytochrome P450

- CMP-N-acetylneuraminate + GM3 <=> CMP + H+ + GD3 in the cytosol. CMP-N-acetylneuraminate:alpha-N-acetylneuraminyl-2,3-beta-D-galactoside alpha-2,8-N-acetylneuraminyltransferase (EC 2.4.99.8), encoded by 1590_._371_._peg_._2565.
- H2O + GM1 <=> Galactose + GM2 in the cytosol. D-Galactosyl-N-acetyl-D-galactosaminyl-(N-acetylneuraminyl)-D- galactosyl-D-glucosylceramide galactohydrolase (EC 3.2.1.23), encoded by 1590_._371_._peg_._2836.
Subsystem: Glycosphingolipid biosynthesis - ganglio series

- H+ + 4-Carboxymuconolactone => CO2 + 3-oxoadipate-enol-lactone in the cytosol. 4-Carboxymuconolactone carboxy-lyase (EC 4.1.1.44), encoded by 1590_._371_._peg_._1256.
- H2O + NADP + CO2 + Quinol => NADPH + O2 + 2 H+ + 4-Hydroxybenzoate in the cytosol. 4-hydroxybenzoate,NADPH:oxygen oxidoreductase (1-hydroxylating, decarboxylating) (EC 1.14.13.64), no gene assigned.
Subsystem: Benzoate degradation

- Homocysteine + S-Methyl-L-methionine <=> 2 L-Methionine + H+ in the cytosol. S-methylmethionine homocysteine transmethylase (EC 2.1.1.10), encoded by 1590_._371_._peg_._2960.
Subsystem: L-methionine salvage from L-homocysteine

- ATP + DMAPP <=> PPi + H+ + Isopentenyl-ATP in the cytosol. 2-Isopentenyl-diphosphate:ATP delta2-isopentenyltransferase (EC 2.5.1.-, 2.5.1.112), encoded by 1590_._371_._peg_._3151.
- ADP + DMAPP <=> PPi + H+ + Isopentenyl-ADP in the cytosol. 2-Isopentenyl-diphosphate:ADP delta2-isopentenyltransferase (EC 2.5.1.-, 2.5.1.112), encoded by 1590_._371_._peg_._3151.
Subsystem: Zeatin biosynthesis

- NADPH + H+ + N2-Acetyl-L-aminoadipyl-delta-phosphate => NADP + Phosphate + N2-Acetyl-L-aminoadipate semialdehyde in the cytosol. rxn04658 (EC 1.2.1.-), encoded by 1590_._371_._peg_._617.
Subsystem: L-lysine biosynthesis V

- Farnesyldiphosphate <=> PPi + H+ + alpha-Farnesene in the cytosol. (2E,6E)-farnesyl-diphosphate lyase [(3E,6E)-alpha-farnesene-forming] (EC 4.2.3.46), encoded by 1590_._371_._peg_._572.
Subsystem: Sesquiterpenoid and triterpenoid biosynthesis

- NAD + CoA + 2-Oxoglutarate <=> NADH + CO2 + Succinyl-CoA in the cytosol. 2-Oxoglutarate dehydrogenase complex (EC 1.2.1.M9, 1.2.4.2, 1.8.1.4), encoded by 1590_._371_._peg_._2895.
Subsystem: superpathway of cytosolic glycolysis (plants), pyruvate dehydrogenase and TCA cycle

- PRPP + 5-FU <=> PPi + 5-Fluorouridine monophosphate in the cytosol. 5-fluorouridine monophosphate:diphosphate phospho-alpha-D-ribosyl-transferase (EC 2.4.2.10), encoded by 1590_._371_._peg_._3344.
- H2O + H+ + 5'-Deoxy-5-fluorocytidine <=> NH3 + Doxifluridine in the cytosol. 5'-deoxy-5-fluorocytidine aminohydrolase (EC 3.5.4.5), encoded by 1590_._371_._peg_._2568.
Subsystem: Drug metabolism - other enzymes

- H2O + Acrylamide => NH3 + Acrylate in the cytosol. AMID5 (EC 3.5.1.4), encoded by 1590_._371_._peg_._335.
Subsystem: Styrene degradation

- CO2 + 2-Oxobutyrate <=> H+ + Methyloxaloacetate in the cytosol. methyloxaloacetate carboxy-lyase (2-oxobutanoate-forming) (EC 4.1.1.3), encoded by 1590_._371_._peg_._2443.
Subsystem: C5-Branched dibasic acid metabolism

- O2 + 2 p-hydroxyphenylpyruvate <=> 2 CO2 + 2 4-Hydroxyphenylacetate in the cytosol. 4-Hydroxyphenylpyruvate:oxygen oxidoreductase (decarboxylating) (EC 1.2.3.13), encoded by 1590_._371_._peg_._154 or 1590_._371_._peg_._1553 or 1590_._371_._peg_._1556 or 1590_._371_._peg_._156 or 1590_._371_._peg_._2209.
- NAD + 3,4-Dihydroxyphenylethyleneglycol <=> NADH + H+ + 3,4-Dihydroxymandelaldehyde in the cytosol. 3,4-Dihydroxyphenylethyleneglycol:NAD+ oxidoreductase (EC 1.1.1.1), encoded by 1590_._371_._peg_._1047 or 1590_._371_._peg_._1116 or 1590_._371_._peg_._1274 or 1590_._371_._peg_._2143 or 1590_._371_._peg_._2508.
Subsystem: Tyrosine metabolism

- ATP + Sedoheptulose7-phosphate <=> ADP + H+ + Sedoheptulose 1,7-bisphosphate in the cytosol. ATP:Sedoheptulose 7-phosphate 1-phosphotransferase (EC 2.7.1.11), encoded by 1590_._371_._peg_._2298 or (1590_._371_._peg_._1362 or 1590_._371_._peg_._2983).
Subsystem: sedoheptulose bisphosphate bypass

- NADP + D-glucose-6-phosphate <=> NADPH + H+ + 6-phospho-D-glucono-1-5-lactone in the cytosol. D-glucose-6-phosphate:NADP+ 1-oxidoreductase (EC 1.1.1.363, 1.1.1.49), encoded by 1590_._371_._peg_._2248.
Subsystem: pentose phosphate pathway (oxidative branch) I

- D-Arabinonate <=> H2O + 2-Dehydro-3-deoxy-D-xylonate in the cytosol. D-Arabinonate hydro-lyase (EC 4.2.1.5), encoded by 1590_._371_._peg_._1856 or 1590_._371_._peg_._3170.
Subsystem: superpathway of pentose and pentitol degradation

- NADP + 2 PPi + H+ + Supraene => NADPH + 2 Farnesyldiphosphate in the cytosol. Squalene synthase (EC 2.5.1.21), no gene assigned.
Subsystem: superpathway of ergosterol biosynthesis I

- NAD + CoA + 3MOP => NADH + CO2 + 2-Methylbutyryl-CoA in the cytosol. (S)-3-methyl-2-oxopentanoate:NAD+ 2-oxidoreductase (CoA-methylbutanoylating) (EC 1.2.1.-, 1.2.1.25), no gene assigned.
Subsystem: L-isoleucine degradation I

- NAD + CoA + 4MOP => NADH + CO2 + Isovaleryl-CoA in the cytosol. 4-methyl-2-oxopentanoate:NAD+ oxidoreductase (CoA-mehtylpropanoylating) (EC 1.2.1.25), no gene assigned.
Subsystem: L-leucine degradation I

- UDP-N-acetylglucosamine + Undecaprenylphosphate => UMP + Undecaprenyl diphospho N-acetyl-glucosamine in the cytosol. UDP-N-acetyl-D-glucosamine:undecaprenyl-phosphate N-acetyl-D-glucosamine phosphotransferase (EC 2.7.8.33), no gene assigned.
Subsystem: enterobacterial common antigen biosynthesis